Path2Models BMID000000141652: Fatty acid degradation
Organism: Nitrobacter hamburgensis (strain X14 / DSM 10229)
36 reactions and 30 genes.
The model assigns no subsystems; reactions are grouped by the KEGG pathway of their KEGG reaction, so a group may be only a fragment of its pathway. Arrows are two-way because the pipeline did not curate directions.

1. Palmitoyl-CoA:oxygen 2-oxidoreductase (MNXR54966_i), EC 1.3.3.6, 1.3.8.7, 1.3.8.8, 1.3.8.9, 1.3.99.-, 1.3.99.13, 1.3.99.3
   H(+) + palmitoyl-CoA + FAD <-> H(+) + FADH2 + (E)-hexadec-2-enoyl-CoA  (intracellular)
   Genes: Nham_1085
   KEGG R01279

2. (S)-3-Hydroxyhexadecanoyl-CoA hydro-lyase (MNXR1871_i), EC 4.2.1.17, 4.2.1.74
   H2O + (E)-hexadec-2-enoyl-CoA <-> (S)-3-hydroxypalmitoyl-CoA  (intracellular)
   Genes: Nham_1087 or Nham_2557 or Nham_2662
   KEGG R04738

3. (S)-3-Hydroxyhexadecanoyl-CoA:NAD+ oxidoreductase (MNXR2906_i), EC 1.1.1.211, 1.1.1.35
   H(+) + NADH(2-) + 3-oxopalmitoyl-CoA(4-) <-> NAD(+) + (S)-3-hydroxypalmitoyl-CoA  (intracellular)
   Genes: Nham_0357 or Nham_1087
   KEGG R04737

4. (S)-3-Hydroxybutanoyl-CoA:NAD+ oxidoreductase (MNXR2899_i), EC 1.1.1.157, 1.1.1.211, 1.1.1.35
   H(+) + NADH(2-) + acetoacetyl-CoA(4-) <-> (S)-3-hydroxybutanoyl-CoA(4-) + NAD(+)  (intracellular)
   Genes: Nham_0357 or Nham_1087 or Nham_3479
   KEGG R01975

5. (S)-3-Hydroxybutanoyl-CoA hydro-lyase (MNXR1863_i), EC 4.2.1.-, 4.2.1.116, 4.2.1.17, 4.2.1.55
   H2O + crotonoyl-CoA(4-) <-> (S)-3-hydroxybutanoyl-CoA(4-)  (intracellular)
   Genes: Nham_1087 or Nham_2557 or Nham_2662 or MetaCyc_GHP7_799_MONOMER or MetaCyc_GHP7_953_MONOMER or MetaCyc_GHP7_2707_MONOMER
   KEGG R03026

6. (S)-3-Hydroxybutanoyl-CoA 3-epimerase (MNXR6494_i), EC 5.1.2.3
   (R)-3-hydroxybutanoyl-CoA(4-) <-> (S)-3-hydroxybutanoyl-CoA(4-)  (intracellular)
   Genes: Nham_1087
   KEGG R03276

7. (S)-hydroxyhexanoyl-CoA:NAD+ oxidoreductase (MNXR2901_i), EC 1.1.1.211, 1.1.1.35
   H(+) + NADH(2-) + 3-oxohexanoyl-CoA <-> (S)-3-hydroxyhexanoyl-CoA + NAD(+)  (intracellular)
   Genes: Nham_0357 or Nham_1087
   KEGG R04748

8. (S)-Hydroxyhexanoyl-CoA hydro-lyase (MNXR1866_i), EC 4.2.1.-, 4.2.1.17, 4.2.1.74
   H2O + trans-hex-2-enoyl-CoA <-> (S)-3-hydroxyhexanoyl-CoA  (intracellular)
   Genes: Nham_1087 or Nham_2557 or Nham_2662
   KEGG R04749

9. (S)-hydroxyoctanoyl-CoA:NAD+ oxidoreductase (MNXR2902_i), EC 1.1.1.211, 1.1.1.35
   H(+) + NADH(2-) + 3-oxooctanoyl-CoA <-> (S)-3-hydroxyoctanoyl-CoA + NAD(+)  (intracellular)
   Genes: Nham_0357 or Nham_1087
   KEGG R04745

10. (S)-Hydroxyoctanoyl-CoA hydro-lyase (MNXR1867_i), EC 4.2.1.17, 4.2.1.74
   H2O + trans-oct-2-enoyl-CoA <-> (S)-3-hydroxyoctanoyl-CoA  (intracellular)
   Genes: Nham_1087 or Nham_2557 or Nham_2662
   KEGG R04746

11. (S)-hydroxydecanoyl-CoA:NAD+ oxidoreductase (MNXR2903_i), EC 1.1.1.211, 1.1.1.35
   H(+) + NADH(2-) + 3-oxodecanoyl-CoA <-> (S)-3-hydroxydecanoyl-CoA + NAD(+)  (intracellular)
   Genes: Nham_0357 or Nham_1087
   KEGG R04743

12. (S)-Hydroxydecanoyl-CoA hydro-lyase (MNXR1868_i), EC 4.2.1.17, 4.2.1.74
   H2O + trans-dec-2-enoyl-CoA <-> (S)-3-hydroxydecanoyl-CoA  (intracellular)
   Genes: Nham_1087 or Nham_2557 or Nham_2662 or MetaCyc_GHP7_799_MONOMER or MetaCyc_GHP7_953_MONOMER or MetaCyc_GHP7_2707_MONOMER or MetaCyc_GHP7_957_MONOMER or MetaCyc_GHP7_2600_MONOMER
   KEGG R04744

13. (S)-3-hydroxydodecanoyl-CoA:NAD+ oxidoreductase (MNXR2904_i), EC 1.1.1.211, 1.1.1.35
   H(+) + NADH(2-) + 3-oxolauroyl-CoA <-> (S)-3-hydroxylauroyl-CoA + NAD(+)  (intracellular)
   Genes: Nham_0357 or Nham_1087
   KEGG R04741

14. (S)-3-Hydroxydodecanoyl-CoA hydro-lyase (MNXR1869_i), EC 4.2.1.17, 4.2.1.74
   H2O + trans-dodec-2-enoyl-CoA(4-) <-> (S)-3-hydroxylauroyl-CoA  (intracellular)
   Genes: Nham_1087 or Nham_2557 or Nham_2662
   KEGG R04170

15. primary_alcohol:NAD+ oxidoreductase (MNXR5765_i), EC 1.1.1.1, 1.1.1.71
   H(+) + NADH(2-) + aldehyde <-> NAD(+) + a primary alcohol  (intracellular)
   Genes: Nham_1916 or Nham_2168 or Nham_2346 or MetaCyc_GHP7_1957_MONOMER or MetaCyc_GHP7_2074_MONOMER or MetaCyc_GHP7_2203_MONOMER or MetaCyc_GHP7_2386_MONOMER or MetaCyc_GHP7_2579_MONOMER or MetaCyc_GHP7_3604_MONOMER
   KEGG R00623, R07326

16. (S)-3-Hydroxytetradecanoyl-CoA:NAD+ oxidoreductase (MNXR2905_i), EC 1.1.1.211, 1.1.1.35
   H(+) + NADH(2-) + 3-oxotetradecanoyl-CoA <-> (S)-3-hydroxytetradecanoyl-CoA + NAD(+)  (intracellular)
   Genes: Nham_0357 or Nham_1087
   KEGG R04739

17. (S)-3-Hydroxytetradecanoyl-CoA hydro-lyase (MNXR1870_i), EC 4.2.1.17, 4.2.1.74
   H2O + trans-tetradec-2-enoyl-CoA <-> (S)-3-hydroxytetradecanoyl-CoA  (intracellular)
   Genes: Nham_1087 or Nham_2557 or Nham_2662
   KEGG R04740

18. Aldehyde:NAD+ oxidoreductase (MNXR5569_i), EC 1.2.1.3, 1.2.1.5
   H2O + aldehyde + NAD(+) <-> 2 H(+) + NADH(2-) + fatty acid anion  (intracellular)
   Genes: Nham_3110 or MetaCyc_GHP7_953_MONOMER or MetaCyc_GHP7_3161_MONOMER
   KEGG R00538, R00631

19. aldehyde:acceptor oxidoreductase (MNXR56228_i), EC 1.2.99.3, 1.2.99.6, 1.2.99.7
   H2O + aldehyde + an oxidized electron acceptor <-> H(+) + AH2 + fatty acid anion  (intracellular)
   Genes: MetaCyc_GHP7_1201_MONOMER
   KEGG R00544, R00638

20. rubredoxin:NAD+ oxidoreductase (MNXR20782_i), EC 1.18.1.1, 1.18.1.3, 1.18.1.4
   H(+) + 2 a reduced rubredoxin + NAD(+) <-> NADH(2-) + 2 an oxidized rubredoxin  (intracellular)
   Genes: Nham_2703
   KEGG R02000

21. Decanoyl-CoA:(acceptor) 2,3-oxidoreductase (MNXR54963_i), EC 1.3.3.6, 1.3.8.7, 1.3.8.8, 1.3.99.-, 1.3.99.13, 1.3.99.3
   H(+) + FADH2 + trans-dec-2-enoyl-CoA <-> H(+) + decanoyl-CoA + FAD  (intracellular)
   Genes: Nham_1085
   KEGG R04754

22. Decanoyl-CoA:acetyl-CoA C-acyltransferase (MNXR346_i), EC 2.3.1.155, 2.3.1.16, 2.3.1.9
   CoA + 3-oxolauroyl-CoA <-> acetyl-CoA(4-) + decanoyl-CoA  (intracellular)
   Genes: Nham_0358
   KEGG R04742

23. butanoyl-CoA:acetyl-CoA C-butanoyltransferase (MNXR343_i), EC 2.3.1.155, 2.3.1.16, 2.3.1.9
   CoA + 3-oxohexanoyl-CoA <-> acetyl-CoA(4-) + butanoyl-CoA  (intracellular)
   Genes: Nham_1086 or Nham_2560 or Nham_0358
   KEGG R01177

24. Hexanoyl-CoA:acetyl-CoA C-acyltransferase (MNXR344_i), EC 2.3.1.155, 2.3.1.16, 2.3.1.9
   CoA + 3-oxooctanoyl-CoA <-> acetyl-CoA(4-) + hexanoyl-CoA  (intracellular)
   Genes: Nham_0358
   KEGG R04747

25. Octanoyl-CoA:acetyl-CoA C-acyltransferase (MNXR345_i), EC 2.3.1.155, 2.3.1.16, 2.3.1.9
   CoA + 3-oxodecanoyl-CoA <-> acetyl-CoA(4-) + octanoyl-CoA(4-)  (intracellular)
   Genes: Nham_0358
   KEGG R03778

26. Lauroyl-CoA:acetyl-CoA C-acyltransferase (MNXR347_i), EC 2.3.1.155, 2.3.1.16, 2.3.1.9
   CoA + 3-oxotetradecanoyl-CoA <-> acetyl-CoA(4-) + lauroyl-CoA(4-)  (intracellular)
   Genes: Nham_0358
   KEGG R03858

27. myristoyl-CoA:acetylCoA C-myristoyltransferase (MNXR348_i), EC 2.3.1.155, 2.3.1.16, 2.3.1.9
   CoA + 3-oxopalmitoyl-CoA(4-) <-> acetyl-CoA(4-) + myristoyl-CoA(4-)  (intracellular)
   Genes: Nham_0358
   KEGG R03991

28. Acetyl-CoA:acetyl-CoA C-acetyltransferase (MNXR341_i), EC 2.3.1.16, 2.3.1.9
   CoA + acetoacetyl-CoA(4-) <-> 2 acetyl-CoA(4-)  (intracellular)
   Genes: Nham_1086 or Nham_2560
   KEGG R00238

29. Tetradecanoyl-CoA:(acceptor) 2,3-oxidoreductase (MNXR54965_i), EC 1.3.3.6, 1.3.8.7, 1.3.8.8, 1.3.8.9, 1.3.99.-, 1.3.99.13, 1.3.99.3
   H(+) + myristoyl-CoA(4-) + FAD <-> H(+) + FADH2 + trans-tetradec-2-enoyl-CoA  (intracellular)
   Genes: Nham_1085
   KEGG R03990

30. Lauroyl-CoA:(acceptor) 2,3-oxidoreductase (MNXR54964_i), EC 1.3.3.6, 1.3.8.7, 1.3.8.8, 1.3.99.-, 1.3.99.13, 1.3.99.3
   H(+) + lauroyl-CoA(4-) + FAD <-> H(+) + FADH2 + trans-dodec-2-enoyl-CoA(4-)  (intracellular)
   Genes: Nham_1085
   KEGG R03857

31. Octanoyl-CoA:oxygen 2-oxidoreductase (MNXR54962_i), EC 1.3.3.6, 1.3.8.7, 1.3.8.8, 1.3.99.-, 1.3.99.13, 1.3.99.3
   H(+) + octanoyl-CoA(4-) + FAD <-> H(+) + FADH2 + trans-oct-2-enoyl-CoA  (intracellular)
   Genes: Nham_1085
   KEGG R03777

32. Hexanoyl-CoA:(acceptor) 2,3-oxidoreductase (MNXR54961_i), EC 1.3.3.6, 1.3.8.1, 1.3.8.7, 1.3.8.8, 1.3.99.-, 1.3.99.13, 1.3.99.2, 1.3.99.3
   H(+) + FADH2 + trans-hex-2-enoyl-CoA <-> H(+) + hexanoyl-CoA + FAD  (intracellular)
   Genes: Nham_1085 or Nham_2558
   KEGG R04751

33. Butanoyl-CoA:oxygen 2-oxidoreductase (MNXR54960_i), EC 1.3.3.6, 1.3.8.1, 1.3.8.7, 1.3.99.-, 1.3.99.2, 1.3.99.3
   H(+) + crotonoyl-CoA(4-) + FADH2 <-> H(+) + butanoyl-CoA + FAD  (intracellular)
   Genes: Nham_1085 or Nham_2558
   KEGG R01175

34. cis,cis-3,6-Dodecadienoyl-CoA delta3-cis-delta2-trans-isomerase (MNXR41664_i), EC 5.3.3.8
   trans,cis-Lauro-2,6-dienoyl-CoA <-> cis,cis-3,6-Dodecadienoyl-CoA  (intracellular)
   Genes: Nham_1087
   KEGG R04756

35. Glutaryl-CoA:(acceptor) 2,3-oxidoreductase (decarboxylating) (MNXR55598_i), EC 1.3.8.6, 1.3.99.7
   H(+) + CO(2) + crotonoyl-CoA(4-) + FADH2 <-> 2 H(+) + glutaryl-CoA(5-) + FAD  (intracellular)
   Genes: Nham_0753
   KEGG R02487

36. Palmitate:CoA ligase (AMP-forming) (MNXR2003_i), EC 6.2.1.12, 6.2.1.3
   diphosphate(3-) + AMP + palmitoyl-CoA <-> palmitate + CoA + ATP  (intracellular)
   Genes: Nham_3734
   KEGG R01280